One subsystem of AGORA 1.03 Rudanella lutea DSM 19387, a genome-scale metabolic model of Rudanella lutea DSM 19387: 15 reactions and 16 genes.

1. Carbamoyl-Phosphate Synthase (Glutamine-Hydrolysing), EC 6.3.5.5
   2 ATP + L-glutamine + Water + Bicarbonate -> 2 ADP + Carbamoyl phosphate + L-glutamate(1-) + 2 proton + hydrogenphosphate  (cytosol)
   Genes: 1089547.3.peg.2258 or 1089547.3.peg.3162

2. aspartate carbamoyltransferase, EC 2.1.3.2
   L-aspartate(1-) + Carbamoyl phosphate -> N-Carbamoyl-L-aspartate + proton + hydrogenphosphate  (cytosol)
   Genes: 1089547.3.peg.4049

3. Dihydroorotase, EC 3.5.2.3
   (S)-dihydroorotate + Water <-> N-Carbamoyl-L-aspartate + proton  (cytosol)
   Genes: 1089547.3.peg.1285 or 1089547.3.peg.1567

4. CTP Synthase (Glutamine), EC 6.3.4.2
   ATP + L-glutamine + Water + UTP -> ADP + CTP + L-glutamate(1-) + 2 proton + hydrogenphosphate  (cytosol)
   Genes: 1089547.3.peg.1452

5. dihydoorotic acid dehydrogenase (quinone8)
   (S)-dihydroorotate + Ubiquinone-8 -> Orotate + Ubiquinol-8  (cytosol)
   Genes: g.29244.CDS.2347

6. Orotidine-5-phosphate pyrophosphate phosphoribosyltransferase
   Orotate + 5-Phospho-alpha-D-ribose 1-diphosphate -> Orotidine 5-phosphate + Diphosphate  (cytosol)
   Genes: 1089547.3.peg.708

7. Orotidine-5-Phosphate Decarboxylase, EC 4.1.1.23
   proton + Orotidine 5-phosphate -> carbon dioxide + UMP  (cytosol)
   Genes: 1089547.3.peg.2333

8. dihydroorotic acid (menaquinone-8)
   (S)-dihydroorotate + Menaquinone 8 -> Menaquinol 8 + Orotate  (cytosol)
   Genes: g.29244.CDS.2347

9. Fumarate dependent DHORD, EC 1.3.98.1
   (S)-dihydroorotate + Fumarate -> Orotate + Succinate  (cytosol)
   Genes: 1089547.3.peg.2655

10. thymidine kinase GTPThymidine
   GTP + Thymidine -> dTMP + GDP + proton  (cytosol)

11. Uridine Kinase (ATP:Uridine), EC 2.7.1.213, 2.7.1.48
   ATP + Uridine -> ADP + proton + UMP  (cytosol)
   Genes: g.29244.CDS.2259

12. uridine kinase (GTP:Uridine), EC 2.7.1.48
   GTP + Uridine -> GDP + proton + UMP  (cytosol)
   Genes: g.29244.CDS.2259

13. Urik3, EC 2.7.1.48
   ITP(3-) + Uridine -> proton + IDP(3-) + UMP  (cytosol)
   Genes: g.29244.CDS.2259

14. uridine kinase (dTTP:Uridine)
   dTTP + Uridine -> dTDP + proton + UMP  (cytosol)

15. yUMP synthetase
   alpha-D-Ribose 5-phosphate + uracil <-> Water + Pseudouridine 5-phosphate  (cytosol)
   Genes: (g.29244.CDS.837 and g.29244.CDS.1891) or unknown genes and g.29244.CDS.704 and unknown gene and g.29244.CDS.4327 and g.29244.CDS.2442)

Subsystem: Pyrimidine synthesis